Cell Envelope Biosynthesis in Escherichia coli str. K-12 substr. MG1655
Subsystem of wasV1nowV2 (SystemsBioinformatics/cbmpy), a genome-scale metabolic model of Escherichia coli str. K-12 substr. MG1655. It holds 52 reactions and 44 genes.
The model file names no subsystems; reactions are grouped by the subsystem or pathway that their identifiers have in BiGG, VMH, KEGG or MetaCyc, so a group may be only a fragment of its pathway.

reaction | equation | compartment | EC | gene rule | PMID
Phosphlipase A (phosphatidylethanolamine) | H2O + 0.02 Phosphatidylethanolamine (ecoli) → 0.02 acyl-glycerophosphoethanolamine (E.coli) + H+ + 0.36 Hexadecanoate (n-C16:0) + 0.07 Hexadecenoate (n-C16:1) + 0.5 octadecenoate (n-C18:1) + 0.02 tetradecanoate (n-C14:0) + 0.05 tetradecenoate (n-C14:1) | cytosol | - | pldA [b3821] | -
Lysophospholipase L (acyl-glycerophosphoethanolamine) | 0.02 acyl-glycerophosphoethanolamine (E.coli) + H2O → sn-Glycero-3-phosphoethanolamine + H+ + 0.36 Hexadecanoate (n-C16:0) + 0.07 Hexadecenoate (n-C16:1) + 0.5 octadecenoate (n-C18:1) + 0.02 tetradecanoate (n-C14:0) + 0.05 tetradecenoate (n-C14:1) | cytosol | - | pldB [b3825] | -
acyl-[acyl-carrier-protein] synthetase  (n-C16:0) | acyl carrier protein + ATP + Hexadecanoate (n-C16:0) → AMP + Palmitoyl-ACP (n-C16:0ACP) + Diphosphate | cytosol | 6.2.1.20 | aas [b2836] | -
acyl-[acyl-carrier-protein] synthetase  (n-C16:1) | acyl carrier protein + ATP + Hexadecenoate (n-C16:1) → AMP + cis-hexadec-9-enoyl-[acyl-carrier protein] (n-C16:1) + Diphosphate | cytosol | - | aas [b2836] | -
acyl-[acyl-carrier-protein] synthetase  (n-C18:1) | acyl carrier protein + ATP + octadecenoate (n-C18:1) → AMP + cis-octadec-11-enoyl-[acyl-carrier protein] (n-C18:1) + Diphosphate | cytosol | - | aas [b2836] | -
acyl-[acyl-carrier-protein] synthetase (n-C14:0) | acyl carrier protein + ATP + tetradecanoate (n-C14:0) → AMP + Myristoyl-ACP (n-C14:0ACP) + Diphosphate | cytosol | 6.2.1.20 | aas [b2836] | -
acyl-[acyl-carrier-protein] synthetase  (n-C14:1) | acyl carrier protein + ATP + tetradecenoate (n-C14:1) → AMP + Diphosphate + cis-tetradec-7-enoyl-[acyl-carrier protein] (n-C14:1) | cytosol | 6.2.1.20 | aas [b2836] | -
Lysophospholipase L (acyl transfer to phosphatidylglycerol) | 0.02 acyl-glycerophosphoethanolamine (E.coli) + 0.02 Phosphatidylglycerol (Ecoli) → 0.02 acyl phosphatidylglycerol (E.coli) + sn-Glycero-3-phosphoethanolamine | cytosol | - | pldB [b3825] | -
Phospholipase A (phosphatidylglycerol) | H2O + 0.02 Phosphatidylglycerol (Ecoli) → 0.02 acyl-glycerophosphoglycerol (E.coli) + H+ + 0.36 Hexadecanoate (n-C16:0) + 0.07 Hexadecenoate (n-C16:1) + 0.5 octadecenoate (n-C18:1) + 0.02 tetradecanoate (n-C14:0) + 0.05 tetradecenoate (n-C14:1) | cytosol | - | pldA [b3821] | -
Lysophospholipase L (acyl-glycerophosphoglycerol) | 0.02 acyl-glycerophosphoglycerol (E.coli) + H2O → Glycerophosphoglycerol + H+ + 0.36 Hexadecanoate (n-C16:0) + 0.07 Hexadecenoate (n-C16:1) + 0.5 octadecenoate (n-C18:1) + 0.02 tetradecanoate (n-C14:0) + 0.05 tetradecenoate (n-C14:1) | cytosol | - | pldB [b3825] | -
Lysophospholipase L (acyl transfer to phosphatidylglycerol) | 0.02 acyl-glycerophosphoglycerol (E.coli) + 0.02 Phosphatidylglycerol (Ecoli) → 0.02 acyl phosphatidylglycerol (E.coli) + Glycerophosphoglycerol | cytosol | - | pldB [b3825] | -
Phospholipase A (phosphatidylcholine) | H2O + 0.02 Phosphatidylcholine (E.coli) → 0.02 acyl-glycerophosphocholine + H+ + 0.36 Hexadecanoate (n-C16:0) + 0.07 Hexadecenoate (n-C16:1) + 0.5 octadecenoate (n-C18:1) + 0.02 tetradecanoate (n-C14:0) + 0.05 tetradecenoate (n-C14:1) | cytosol | - | pldA [b3821] | -
Lysophospholipase L (acyl transfer to phosphatidylglycerol) | 0.02 acyl-glycerophosphocholine + 0.02 Phosphatidylglycerol (Ecoli) → 0.02 acyl phosphatidylglycerol (E.coli) + sn-Glycero-3-phosphocholine | cytosol | - | pldB [b3825] | -
Lysophospholipase L (acyl-glycerophosphocholine) | 0.02 acyl-glycerophosphocholine + H2O → sn-Glycero-3-phosphocholine + H+ + 0.36 Hexadecanoate (n-C16:0) + 0.07 Hexadecenoate (n-C16:1) + 0.5 octadecenoate (n-C18:1) + 0.02 tetradecanoate (n-C14:0) + 0.05 tetradecenoate (n-C14:1) | cytosol | - | pldB [b3825] | -
UDP-N-acetyl-D-mannosamine oxidoreductase | H2O + 2 NAD+ + UDP-N-acetyl-D-mannosamine → 3 H+ + 2 NADH + UDP-N-acetyl-D-mannosaminouronate | cytosol | 1.1.1.336 | wecC [b3787] | -
UDP-N-acetyl-D-mannosaminuronic acid transferase | UDP-N-acetyl-D-mannosaminouronate + Undecaprenyl diphospho N-acetyl-glucosamine → H+ + UDP + Undecaprenyl-diphospho-N-acetylglucosamine-N-acetylmannosaminuronate | cytosol | 2.4.1.180 | rffM [b3794] | -
dTDP-N-4-acetamido-4,6-dideoxy-D-galactose transferase | dTDP-4-acetamido-4,6-dideoxy-D-galactose + Undecaprenyl-diphospho-N-acetylglucosamine-N-acetylmannosaminuronate → dTDP + H+ + Undecaprenyl-diphospho N-acetylglucosamine-N-acetylmannosaminuronate-N-acetamido-4,6-dideoxy-D-galactose | cytosol | 2.4.1.325 | wzyE [b3793] | -
ECA polymerization (Ecoli) | Undecaprenyl-diphospho N-acetylglucosamine-N-acetylmannosaminuronate-N-acetamido-4,6-dideoxy-D-galactose → Enterobacterial common antigen polysaccharide (Ecoli) + H+ + Undecaprenyl diphosphate | cytosol | - | unknown gene | -
undecaprenyl-diphosphatase | H2O + Undecaprenyl diphosphate → H+ + Phosphate + Undecaprenyl phosphate | cytosol | - | unknown gene | -
UDP-N-acetylglucosamine:undecaprenylphosphate N-acetylglucosamine -1-phosphate transferase | UDP-N-acetyl-D-glucosamine + Undecaprenyl phosphate → UMP + Undecaprenyl diphospho N-acetyl-glucosamine | cytosol | - | wecA [b3784] | -
phospho-N-acetylmuramoyl-pentapeptide-transferase (meso-2,6-diaminopimelate) | Undecaprenyl phosphate + UDP-N-acetylmuramoyl-L-alanyl-D-glutamyl-meso-2,6-diaminopimeloyl-D-alanyl-D-alanine → Undecaprenyl-diphospho-N-acetylmuramoyl-L-alanyl-D-glutamyl-meso-2,6-diaminopimeloyl-D-alanyl-D-alanine + UMP | cytosol | 2.7.8.13 | mraY [b0087] | -
UDP-N-acetylglucosamine-N-acetylmuramyl-(pentapeptide)pyrophosphoryl-undecaprenol N-acetylglucosamine transferase | UDP-N-acetyl-D-glucosamine + Undecaprenyl-diphospho-N-acetylmuramoyl-L-alanyl-D-glutamyl-meso-2,6-diaminopimeloyl-D-alanyl-D-alanine → H+ + Undecaprenyl-diphospho-N-acetylmuramoyl-(N-acetylglucosamine)-L-ala-D-glu-meso-2,6-diaminopimeloyl-D-ala-D-ala + UDP | cytosol | 2.4.1.227 | murG [b0090] | -
glutamine-fructose-6-phosphate transaminase | D-Fructose 6-phosphate + L-Glutamine → D-Glucosamine 6-phosphate + L-Glutamate | cytosol | 2.6.1.16 | glmS [b3729] | -
phosphoglucosamine mutase | D-Glucosamine 1-phosphate ⇌ D-Glucosamine 6-phosphate | cytosol | 5.4.2.10 | glmM [b3176] | -
glutamate racemase | D-Glutamate ⇌ L-Glutamate | cytosol | 5.1.1.3 | murI [b3967] | -
dTDP-4-amino-4,6-dideoxy-D-glucose transaminase | dTDP-4-dehydro-6-deoxy-D-glucose + L-Glutamate → 2-Oxoglutarate + dTDP-4-amino-4,6-dideoxy-D-galactose | cytosol | 2.6.1.59 | wecE [b3791] | -
dTDP-4-amino-4,6-dideoxy-D-glucose acetyltransferase | Acetyl-CoA + dTDP-4-amino-4,6-dideoxy-D-galactose → CoA + dTDP-4-acetamido-4,6-dideoxy-D-galactose + H+ | cytosol | 2.3.1.210 | rffC [b3790] | -
UDPglucose 6-dehydrogenase | H2O + 2 NAD+ + UDPglucose → 3 H+ + 2 NADH + UDP-D-glucuronate | cytosol | 1.1.1.22 | ugd [b2028] | -
ethanolamine phosphotransferase | CMP + H+ + 0.02 Phosphatidylethanolamine (ecoli) ⇌ 0.02 1,2-Diacylglycerol (E.coli) + CDPethanolamine | cytosol | 2.7.8.1 | unknown gene | -
Diacylglycerol kinase | 0.02 1,2-Diacylglycerol (E.coli) + ATP → ADP + H+ + 0.02 phosphatidate (E.coli) | cytosol | - | dgkA [b4042] | -
Phosphatidate phosphatase | H2O + 0.02 phosphatidate (E.coli) → 0.02 1,2-Diacylglycerol (E.coli) + Phosphate | cytosol | - | unknown gene | -
Lipopolysaccharide synthesis (Ecoli) | 3 ADP-L-glycero-D-manno-heptose + 2 CDPethanolamine + 3 CMP-3-deoxy-D-manno-octulosonate + KDO(2)-lipid (A) + 2 UDPglucose → 3 ADP + 2 CDP + 3 CMP + 10 H+ + lipopolysaccharide (Ecoli) + 2 UDP | cytosol | - | waaL [b3622] and waaJ [b3626] and waaG [b3631] and waaO [b3627] and waaC [b3621] and waaF [b3620] | -
Ethanolamine ammonia-lyase | Ethanolamine → Acetaldehyde + Ammonium | cytosol | 4.3.1.7 | eutB [b2441] and eutC [b2440] | -
mannose-1-phosphate guanylyltransferase (GDP) | GDP + H+ + D-Mannose 1-phosphate → GDP-D-mannose + Phosphate | cytosol | 2.7.7.22 | cpsB [b2049] | -
GDP-D-mannose dehydratase | GDP-D-mannose → GDP-4-dehydro-6-deoxy-D-mannose + H2O | cytosol | 4.2.1.47 | gmd [b2053] | -
GDP-4-dehydro-6-deoxy-D-mannose epimerase | GDP-4-dehydro-6-deoxy-D-mannose → GDP-4-oxo-L-fucose | cytosol | 5 | fcl [b2052] | -
GDP-4-oxo-L-fucose reductase | GDP-4-oxo-L-fucose + H+ + NADPH → GDP-L-fucose + NADP+ | cytosol | 1.1.1.271 | fcl [b2052] | -
UDPgalactopyranose mutase | UDPgalactose → UDP-D-galacto-1,4-furanose | cytosol | 5.4.99.9 | glf [b2036] | -
glucose-1-phosphate thymidylyltransferase | dTTP + D-Glucose 1-phosphate + H+ → dTDPglucose + Diphosphate | cytosol | 2.7.7.24 | rffH [b3789] or rfbA [b2039] | -
dTDPglucose 4,6-dehydratase | dTDPglucose → dTDP-4-dehydro-6-deoxy-D-glucose + H2O | cytosol | 4.2.1.46 | rfbB [b2041] or rffG [b3788] | -
dTDP-4-dehydrorhamnose 3,5-epimerase | dTDP-4-dehydro-6-deoxy-D-glucose → dTDP-4-dehydro-6-deoxy-L-mannose | cytosol | 5.1.3.13 | rfbC [b2038] | -
dTDP-4-dehydrorhamnose reductase | dTDP-4-dehydro-6-deoxy-L-mannose + H+ + NADPH → dTDP-L-rhamnose + NADP+ | cytosol | 1.1.1.133 | rfbD [b2040] | -
myo-inositol 1-phosphatase | H2O + 1D-myo-Inositol 1-phosphate → myo-Inositol + Phosphate | cytosol | 3.1.3.25 | suhB [b2533] | -
glucosamine-1-phosphate N-acetyltransferase | Acetyl-CoA + D-Glucosamine 1-phosphate → N-Acetyl-D-glucosamine 1-phosphate + CoA + H+ | cytosol | 2.3.1.157, 2.3.1.4 | glmU [b3730] | -
UDP-N-acetylglucosamine diphosphorylase | N-Acetyl-D-glucosamine 1-phosphate + H+ + UTP → Diphosphate + UDP-N-acetyl-D-glucosamine | cytosol | 2.7.7.23 | glmU [b3730] | -
UDP-N-acetylglucosamine 1-carboxyvinyltransferase | Phosphoenolpyruvate + UDP-N-acetyl-D-glucosamine → Phosphate + UDP-N-acetyl-3-O-(1-carboxyvinyl)-D-glucosamine | cytosol | 2.5.1.7 | murA [b3189] | -
UDP-N-acetylenolpyruvoylglucosamine reductase | H+ + NADPH + UDP-N-acetyl-3-O-(1-carboxyvinyl)-D-glucosamine → NADP+ + UDP-N-acetylmuramate | cytosol | 1.3.1.98 | murB [b3972] | -
UDP-N-acetylmuramoyl-L-alanine synthetase | L-Alanine + ATP + UDP-N-acetylmuramate → ADP + H+ + Phosphate + UDP-N-acetylmuramoyl-L-alanine | cytosol | 6.3.2.8 | murC [b0091] | -
UDP-N-acetylmuramoyl-L-alanyl-D-glutamate synthetase | ATP + D-Glutamate + UDP-N-acetylmuramoyl-L-alanine → ADP + H+ + Phosphate + UDP-N-acetylmuramoyl-L-alanyl-D-glutamate | cytosol | 6.3.2.9 | murD [b0088] | -
UDP-N-acetylmuramoyl-L-alanyl-D-glutamyl-meso-2,6-diaminopimelate synthetase | meso-2,6-Diaminoheptanedioate + ATP + UDP-N-acetylmuramoyl-L-alanyl-D-glutamate → ADP + H+ + Phosphate + UDP-N-acetylmuramoyl-L-alanyl-D-gamma-glutamyl-meso-2,6-diaminopimelate | cytosol | 6.3.2.13 | murE [b0085] | -
UDP-N-acetylmuramoyl-L-alanyl-D-glutamyl-meso-2,6-diaminopimeloyl-D-alanyl-D-alanine synthetase | D-Alanyl-D-alanine + ATP + UDP-N-acetylmuramoyl-L-alanyl-D-gamma-glutamyl-meso-2,6-diaminopimelate → ADP + H+ + Phosphate + UDP-N-acetylmuramoyl-L-alanyl-D-glutamyl-meso-2,6-diaminopimeloyl-D-alanyl-D-alanine | cytosol | 6.3.2.10 | murF [b0086] | -
D-alanine-D-alanine ligase (reversible) | 2 D-Alanine + ATP ⇌ ADP + D-Alanyl-D-alanine + H+ + Phosphate | cytosol | 6.3.2.4 | ddlA [b0381] or ddlB [b0092] | -

Genes: pldA, murG, rffM, wecA, aas, wecC, murA, glmS, murI, wzyE, fcl, ugd, murC, murD, waaL, waaJ, waaG, waaO, waaC, waaF, rffC, rfbD, pldB, mraY, dgkA, eutB, eutC, rfbB, rffG, cpsB, murE, murB, glf, murF, rfbC, rffH, rfbA, suhB, wecE, glmM, gmd, glmU, ddlA, ddlB